Thiamine metabolism in Lactobacillus amylovorus CAG:719
Subsystem of Lactobacillus amylovorus CAG:719 (Tjmoutinho/Lactobacillus), a genome-scale metabolic model of Lactobacillus amylovorus CAG:719. It holds 6 reactions and 5 genes.
The model file names no subsystems; reactions are grouped by the subsystem or pathway that their identifiers have in BiGG, VMH, KEGG or MetaCyc, so a group may be only a fragment of its pathway.

1. ATP:thiamine diphosphotransferase (rxn00440_c), EC 2.7.6.2
   ATP + Thiamin <-> AMP + TPP + H+  (cytosol)
   Genes: 1263084_._3_._peg_._794

2. ATP:thiamin-phosphate phosphotransferase (rxn00438_c), EC 2.7.4.16
   ATP + H+ + Thiamine phosphate <-> ADP + TPP  (cytosol)
   Genes: 1263084_._3_._peg_._708

3. Thiamin hydrolase (rxn01537_c), EC 3.5.99.2
   H2O + Thiamin -> H+ + Toxopyrimidine + 4-Methyl-5--2-hydroxyethyl-thiazole  (cytosol)
   Genes: 1263084_._3_._peg_._1357

4. ATP:4-amino-5-hydroxymethyl-2-methylpyrimidine 5-phosphotransferase (rxn02484_c), EC 2.7.1.49
   ATP + Toxopyrimidine <-> ADP + H+ + 4-Amino-5-phosphomethyl-2-methylpyrimidine  (cytosol)
   Genes: 1263084_._3_._peg_._1746

5. ATP:4-amino-2-methyl-5-phosphomethylpyrimidine phosphotransferase (rxn03108_c), EC 2.7.4.7
   ATP + H+ + 4-Amino-5-phosphomethyl-2-methylpyrimidine <-> ADP + 4-Amino-2-methyl-5-diphosphomethylpyrimidine  (cytosol)
   Genes: 1263084_._3_._peg_._1746

6. 1-Deoxy-D-xylulose-5-phosphate pyruvate-lyase (carboxylating) (rxn03909_c), EC 2.2.1.7
   Pyruvate + H+ + Glyceraldehyde3-phosphate -> CO2 + 1-deoxy-D-xylulose5-phosphate  (cytosol)
   Genes: 1263084_._3_._peg_._116